Organism: Homo sapiens

## Associated metabolites
PA(20:4(5Z,8Z,11Z,14Z)/20:4(6Z,8E,10E,14Z)-2OH(5S,12R)); PA(20:4(5Z,8Z,11Z,14Z)/20:4(7E,9E,11Z,13E)-3OH(5S,6R,15S)); PA(20:4(5Z,8Z,11Z,14Z)/20:4(8Z,11Z,14Z,17Z)); PA(20:4(5Z,8Z,11Z,14Z)/20:4(8Z,11Z,14Z,17Z)-2OH(5S,6R)); PA(20:4(5Z,8Z,11Z,14Z)/20:5(5Z,8Z,10E,14Z,17Z)-OH(12)); PA(20:4(5Z,8Z,11Z,14Z)/20:5(5Z,8Z,11Z,14Z,16E)-OH(18)); PA(20:4(5Z,8Z,11Z,14Z)/20:5(5Z,8Z,11Z,14Z,16E)-OH(18R)); PA(20:4(5Z,8Z,11Z,14Z)/20:5(5Z,8Z,11Z,14Z,17Z)); PA(20:4(5Z,8Z,11Z,14Z)/20:5(6E,8Z,11Z,14Z,17Z)-OH(5)); PA(20:4(5Z,8Z,11Z,14Z)/20:5(7Z,9Z,11E,13E,17Z)-3OH(5,6,15)); PA(20:4(5Z,8Z,11Z,14Z)/22:0); PA(20:4(5Z,8Z,11Z,14Z)/22:1(13Z)); PA(20:4(5Z,8Z,11Z,14Z)/22:2(13Z,16Z)); PA(20:4(5Z,8Z,11Z,14Z)/22:4(7Z,10Z,13Z,16Z)); PA(20:4(5Z,8Z,11Z,14Z)/22:5(4Z,7Z,10Z,13Z,16Z)); PA(20:4(5Z,8Z,11Z,14Z)/22:5(4Z,7Z,10Z,13Z,19Z)-O(16,17)); PA(20:4(5Z,8Z,11Z,14Z)/22:5(7Z,10Z,13Z,16Z,19Z)); PA(20:4(5Z,8Z,11Z,14Z)/22:6(4Z,7Z,10Z,12E,16Z,19Z)-OH(14)); PA(20:4(5Z,8Z,11Z,14Z)/22:6(4Z,7Z,10Z,13E,15E,19Z)-OH(17)); PA(20:4(5Z,8Z,11Z,14Z)/22:6(4Z,7Z,10Z,13Z,16Z,19Z)); PA(20:4(5Z,8Z,11Z,14Z)/22:6(4Z,7Z,11E,13Z,15E,19Z)-2OH(10S,17)); PA(20:4(5Z,8Z,11Z,14Z)/22:6(4Z,8Z,10Z,13Z,16Z,19Z)-OH(7)); PA(20:4(5Z,8Z,11Z,14Z)/22:6(5Z,7Z,10Z,13Z,16Z,19Z)-OH(4)); PA(20:4(5Z,8Z,11Z,14Z)/22:6(5Z,8E,10Z,13Z,15E,19Z)-2OH(7S, 17S)); PA(20:4(5Z,8Z,11Z,14Z)/24:0); PA(20:4(5Z,8Z,11Z,14Z)/24:1(15Z)); PA(20:4(5Z,8Z,11Z,14Z)/5-iso PGF2VI); PA(20:4(5Z,8Z,11Z,14Z)/6 keto-PGF1alpha); PA(20:4(5Z,8Z,11Z,14Z)/LTE4); PA(20:4(5Z,8Z,11Z,14Z)/PGD1); PA(20:4(5Z,8Z,11Z,14Z)/PGD2); PA(20:4(5Z,8Z,11Z,14Z)/PGE1); PA(20:4(5Z,8Z,11Z,14Z)/PGE2); PA(20:4(5Z,8Z,11Z,14Z)/PGF1alpha); PA(20:4(5Z,8Z,11Z,14Z)/PGF2alpha); PA(20:4(5Z,8Z,11Z,14Z)/PGJ2); PA(20:4(5Z,8Z,11Z,14Z)/TXB2); PA(20:4(6E,8Z,11Z,13E)-2OH(5S,15S)/10:0); PA(20:4(6E,8Z,11Z,13E)-2OH(5S,15S)/12:0); PA(20:4(6E,8Z,11Z,13E)-2OH(5S,15S)/13:0); PA(20:4(6E,8Z,11Z,13E)-2OH(5S,15S)/14:0); PA(20:4(6E,8Z,11Z,13E)-2OH(5S,15S)/14:1(9Z)); PA(20:4(6E,8Z,11Z,13E)-2OH(5S,15S)/15:0); PA(20:4(6E,8Z,11Z,13E)-2OH(5S,15S)/16:0); PA(20:4(6E,8Z,11Z,13E)-2OH(5S,15S)/16:1(9Z)); PA(20:4(6E,8Z,11Z,13E)-2OH(5S,15S)/17:0); PA(20:4(6E,8Z,11Z,13E)-2OH(5S,15S)/18:0); PA(20:4(6E,8Z,11Z,13E)-2OH(5S,15S)/18:1(11Z)); PA(20:4(6E,8Z,11Z,13E)-2OH(5S,15S)/18:1(9Z)); PA(20:4(6E,8Z,11Z,13E)-2OH(5S,15S)/18:2(9Z,11Z)); PA(20:4(6E,8Z,11Z,13E)-2OH(5S,15S)/18:2(9Z,12Z)); PA(20:4(6E,8Z,11Z,13E)-2OH(5S,15S)/18:3(6Z,9Z,12Z)); PA(20:4(6E,8Z,11Z,13E)-2OH(5S,15S)/18:3(9Z,12Z,15Z)); PA(20:4(6E,8Z,11Z,13E)-2OH(5S,15S)/18:4(6Z,9Z,12Z,15Z)); PA(20:4(6E,8Z,11Z,13E)-2OH(5S,15S)/19:0); PA(20:4(6E,8Z,11Z,13E)-2OH(5S,15S)/19:2(10Z,13Z)); PA(20:4(6E,8Z,11Z,13E)-2OH(5S,15S)/20:0); PA(20:4(6E,8Z,11Z,13E)-2OH(5S,15S)/20:1(11Z)); PA(20:4(6E,8Z,11Z,13E)-2OH(5S,15S)/20:2(11Z,14Z)); PA(20:4(6E,8Z,11Z,13E)-2OH(5S,15S)/20:3(5Z,8Z,11Z)); PA(20:4(6E,8Z,11Z,13E)-2OH(5S,15S)/20:3(8Z,11Z,14Z)); PA(20:4(6E,8Z,11Z,13E)-2OH(5S,15S)/20:4(5Z,8Z,11Z,14Z)); PA(20:4(6E,8Z,11Z,13E)-2OH(5S,15S)/20:4(8Z,11Z,14Z,17Z)); PA(20:4(6E,8Z,11Z,13E)-2OH(5S,15S)/20:5(5Z,8Z,11Z,14Z,17Z)); PA(20:4(6E,8Z,11Z,13E)-2OH(5S,15S)/21:0); PA(20:4(6E,8Z,11Z,13E)-2OH(5S,15S)/22:0); PA(20:4(6E,8Z,11Z,13E)-2OH(5S,15S)/22:1(13Z)); PA(20:4(6E,8Z,11Z,13E)-2OH(5S,15S)/22:2(13Z,16Z)); PA(20:4(6E,8Z,11Z,13E)-2OH(5S,15S)/22:4(7Z,10Z,13Z,16Z)); PA(20:4(6E,8Z,11Z,13E)-2OH(5S,15S)/22:5(4Z,7Z,10Z,13Z,16Z)); PA(20:4(6E,8Z,11Z,13E)-2OH(5S,15S)/22:5(7Z,10Z,13Z,16Z,19Z)); PA(20:4(6E,8Z,11Z,13E)-2OH(5S,15S)/22:6(4Z,7Z,10Z,13Z,16Z,19Z)); PA(20:4(6E,8Z,11Z,13E)-2OH(5S,15S)/24:0); PA(20:4(6E,8Z,11Z,13E)-2OH(5S,15S)/24:1(15Z)); PA(20:4(6E,8Z,11Z,13E)-2OH(5S,15S)/2:0); PA(20:4(6E,8Z,11Z,13E)-2OH(5S,15S)/8:0); PA(20:4(6E,8Z,11Z,13E)-2OH(5S,15S)/a-13:0); PA(20:4(6E,8Z,11Z,13E)-2OH(5S,15S)/a-15:0); PA(20:4(6E,8Z,11Z,13E)-2OH(5S,15S)/a-17:0); PA(20:4(6E,8Z,11Z,13E)-2OH(5S,15S)/a-21:0); PA(20:4(6E,8Z,11Z,13E)-2OH(5S,15S)/a-25:0); PA(20:4(6E,8Z,11Z,13E)-2OH(5S,15S)/i-12:0); PA(20:4(6E,8Z,11Z,13E)-2OH(5S,15S)/i-13:0); PA(20:4(6E,8Z,11Z,13E)-2OH(5S,15S)/i-14:0); PA(20:4(6E,8Z,11Z,13E)-2OH(5S,15S)/i-15:0); PA(20:4(6E,8Z,11Z,13E)-2OH(5S,15S)/i-16:0); PA(20:4(6E,8Z,11Z,13E)-2OH(5S,15S)/i-17:0); PA(20:4(6E,8Z,11Z,13E)-2OH(5S,15S)/i-18:0); PA(20:4(6E,8Z,11Z,13E)-2OH(5S,15S)/i-19:0); PA(20:4(6E,8Z,11Z,13E)-2OH(5S,15S)/i-20:0); PA(20:4(6E,8Z,11Z,13E)-2OH(5S,15S)/i-21:0); PA(20:4(6E,8Z,11Z,13E)-2OH(5S,15S)/i-22:0); PA(20:4(6E,8Z,11Z,13E)-2OH(5S,15S)/i-24:0); PA(20:4(6E,8Z,11Z,13E)-2OH(5S,15S)/P-16:0); PA(20:4(6E,8Z,11Z,14Z)+=O(5)/10:0); PA(20:4(6E,8Z,11Z,14Z)+=O(5)/12:0); PA(20:4(6E,8Z,11Z,14Z)+=O(5)/13:0); PA(20:4(6E,8Z,11Z,14Z)+=O(5)/14:0); PA(20:4(6E,8Z,11Z,14Z)+=O(5)/14:1(9Z)); PA(20:4(6E,8Z,11Z,14Z)+=O(5)/15:0); PA(20:4(6E,8Z,11Z,14Z)+=O(5)/16:0); PA(20:4(6E,8Z,11Z,14Z)+=O(5)/16:1(9Z)); PA(20:4(6E,8Z,11Z,14Z)+=O(5)/17:0); PA(20:4(6E,8Z,11Z,14Z)+=O(5)/18:0); PA(20:4(6E,8Z,11Z,14Z)+=O(5)/18:1(11Z)); PA(20:4(6E,8Z,11Z,14Z)+=O(5)/18:1(9Z)); PA(20:4(6E,8Z,11Z,14Z)+=O(5)/18:2(9Z,11Z)); PA(20:4(6E,8Z,11Z,14Z)+=O(5)/18:2(9Z,12Z)); PA(20:4(6E,8Z,11Z,14Z)+=O(5)/18:3(6Z,9Z,12Z)); PA(20:4(6E,8Z,11Z,14Z)+=O(5)/18:3(9Z,12Z,15Z)); PA(20:4(6E,8Z,11Z,14Z)+=O(5)/18:4(6Z,9Z,12Z,15Z)); PA(20:4(6E,8Z,11Z,14Z)+=O(5)/19:0); PA(20:4(6E,8Z,11Z,14Z)+=O(5)/19:2(10Z,13Z)); PA(20:4(6E,8Z,11Z,14Z)+=O(5)/20:0); PA(20:4(6E,8Z,11Z,14Z)+=O(5)/20:1(11Z)); PA(20:4(6E,8Z,11Z,14Z)+=O(5)/20:2(11Z,14Z)); PA(20:4(6E,8Z,11Z,14Z)+=O(5)/20:3(5Z,8Z,11Z)); PA(20:4(6E,8Z,11Z,14Z)+=O(5)/20:3(8Z,11Z,14Z)); PA(20:4(6E,8Z,11Z,14Z)+=O(5)/20:4(5Z,8Z,11Z,14Z)); PA(20:4(6E,8Z,11Z,14Z)+=O(5)/20:4(8Z,11Z,14Z,17Z)); PA(20:4(6E,8Z,11Z,14Z)+=O(5)/20:5(5Z,8Z,11Z,14Z,17Z)); PA(20:4(6E,8Z,11Z,14Z)+=O(5)/21:0); PA(20:4(6E,8Z,11Z,14Z)+=O(5)/22:0); PA(20:4(6E,8Z,11Z,14Z)+=O(5)/22:1(13Z)); PA(20:4(6E,8Z,11Z,14Z)+=O(5)/22:2(13Z,16Z)); PA(20:4(6E,8Z,11Z,14Z)+=O(5)/22:4(7Z,10Z,13Z,16Z)); PA(20:4(6E,8Z,11Z,14Z)+=O(5)/22:5(4Z,7Z,10Z,13Z,16Z)); PA(20:4(6E,8Z,11Z,14Z)+=O(5)/22:5(7Z,10Z,13Z,16Z,19Z)); PA(20:4(6E,8Z,11Z,14Z)+=O(5)/22:6(4Z,7Z,10Z,13Z,16Z,19Z)); PA(20:4(6E,8Z,11Z,14Z)+=O(5)/24:0); PA(20:4(6E,8Z,11Z,14Z)+=O(5)/24:1(15Z)); PA(20:4(6E,8Z,11Z,14Z)+=O(5)/2:0); PA(20:4(6E,8Z,11Z,14Z)+=O(5)/8:0); PA(20:4(6E,8Z,11Z,14Z)+=O(5)/a-13:0); PA(20:4(6E,8Z,11Z,14Z)+=O(5)/a-15:0); PA(20:4(6E,8Z,11Z,14Z)+=O(5)/a-17:0); PA(20:4(6E,8Z,11Z,14Z)+=O(5)/a-21:0); PA(20:4(6E,8Z,11Z,14Z)+=O(5)/a-25:0); PA(20:4(6E,8Z,11Z,14Z)+=O(5)/i-12:0); PA(20:4(6E,8Z,11Z,14Z)+=O(5)/i-13:0); PA(20:4(6E,8Z,11Z,14Z)+=O(5)/i-14:0); PA(20:4(6E,8Z,11Z,14Z)+=O(5)/i-15:0); PA(20:4(6E,8Z,11Z,14Z)+=O(5)/i-16:0); PA(20:4(6E,8Z,11Z,14Z)+=O(5)/i-17:0); PA(20:4(6E,8Z,11Z,14Z)+=O(5)/i-18:0); PA(20:4(6E,8Z,11Z,14Z)+=O(5)/i-19:0); PA(20:4(6E,8Z,11Z,14Z)+=O(5)/i-20:0); PA(20:4(6E,8Z,11Z,14Z)+=O(5)/i-21:0); PA(20:4(6E,8Z,11Z,14Z)+=O(5)/i-22:0); PA(20:4(6E,8Z,11Z,14Z)+=O(5)/i-24:0); PA(20:4(6E,8Z,11Z,14Z)+=O(5)/P-16:0); PA(20:4(6E,8Z,11Z,14Z)-OH(5S)/10:0); PA(20:4(6E,8Z,11Z,14Z)-OH(5S)/12:0); PA(20:4(6E,8Z,11Z,14Z)-OH(5S)/13:0); PA(20:4(6E,8Z,11Z,14Z)-OH(5S)/14:0); PA(20:4(6E,8Z,11Z,14Z)-OH(5S)/14:1(9Z)); PA(20:4(6E,8Z,11Z,14Z)-OH(5S)/15:0); PA(20:4(6E,8Z,11Z,14Z)-OH(5S)/16:0); PA(20:4(6E,8Z,11Z,14Z)-OH(5S)/16:1(9Z)); PA(20:4(6E,8Z,11Z,14Z)-OH(5S)/17:0); PA(20:4(6E,8Z,11Z,14Z)-OH(5S)/18:0); PA(20:4(6E,8Z,11Z,14Z)-OH(5S)/18:1(11Z)); PA(20:4(6E,8Z,11Z,14Z)-OH(5S)/18:1(9Z)); PA(20:4(6E,8Z,11Z,14Z)-OH(5S)/18:2(9Z,11Z)); PA(20:4(6E,8Z,11Z,14Z)-OH(5S)/18:2(9Z,12Z)); PA(20:4(6E,8Z,11Z,14Z)-OH(5S)/18:3(6Z,9Z,12Z)); PA(20:4(6E,8Z,11Z,14Z)-OH(5S)/18:3(9Z,12Z,15Z)); PA(20:4(6E,8Z,11Z,14Z)-OH(5S)/18:4(6Z,9Z,12Z,15Z)); PA(20:4(6E,8Z,11Z,14Z)-OH(5S)/19:0); PA(20:4(6E,8Z,11Z,14Z)-OH(5S)/19:2(10Z,13Z)); PA(20:4(6E,8Z,11Z,14Z)-OH(5S)/20:0); PA(20:4(6E,8Z,11Z,14Z)-OH(5S)/20:1(11Z)); PA(20:4(6E,8Z,11Z,14Z)-OH(5S)/20:2(11Z,14Z)); PA(20:4(6E,8Z,11Z,14Z)-OH(5S)/20:3(5Z,8Z,11Z)); PA(20:4(6E,8Z,11Z,14Z)-OH(5S)/20:3(8Z,11Z,14Z)); PA(20:4(6E,8Z,11Z,14Z)-OH(5S)/20:4(5Z,8Z,11Z,14Z)); PA(20:4(6E,8Z,11Z,14Z)-OH(5S)/20:4(8Z,11Z,14Z,17Z)); PA(20:4(6E,8Z,11Z,14Z)-OH(5S)/20:5(5Z,8Z,11Z,14Z,17Z)); PA(20:4(6E,8Z,11Z,14Z)-OH(5S)/21:0); PA(20:4(6E,8Z,11Z,14Z)-OH(5S)/22:0); PA(20:4(6E,8Z,11Z,14Z)-OH(5S)/22:1(13Z)); PA(20:4(6E,8Z,11Z,14Z)-OH(5S)/22:2(13Z,16Z)); PA(20:4(6E,8Z,11Z,14Z)-OH(5S)/22:4(7Z,10Z,13Z,16Z)); PA(20:4(6E,8Z,11Z,14Z)-OH(5S)/22:5(4Z,7Z,10Z,13Z,16Z)); PA(20:4(6E,8Z,11Z,14Z)-OH(5S)/22:5(7Z,10Z,13Z,16Z,19Z)); PA(20:4(6E,8Z,11Z,14Z)-OH(5S)/22:6(4Z,7Z,10Z,13Z,16Z,19Z)); PA(20:4(6E,8Z,11Z,14Z)-OH(5S)/24:0); PA(20:4(6E,8Z,11Z,14Z)-OH(5S)/24:1(15Z)); PA(20:4(6E,8Z,11Z,14Z)-OH(5S)/2:0); PA(20:4(6E,8Z,11Z,14Z)-OH(5S)/8:0); PA(20:4(6E,8Z,11Z,14Z)-OH(5S)/a-13:0); PA(20:4(6E,8Z,11Z,14Z)-OH(5S)/a-15:0); PA(20:4(6E,8Z,11Z,14Z)-OH(5S)/a-17:0); PA(20:4(6E,8Z,11Z,14Z)-OH(5S)/a-21:0); PA(20:4(6E,8Z,11Z,14Z)-OH(5S)/a-25:0); PA(20:4(6E,8Z,11Z,14Z)-OH(5S)/i-12:0); PA(20:4(6E,8Z,11Z,14Z)-OH(5S)/i-13:0); PA(20:4(6E,8Z,11Z,14Z)-OH(5S)/i-14:0); PA(20:4(6E,8Z,11Z,14Z)-OH(5S)/i-15:0); PA(20:4(6E,8Z,11Z,14Z)-OH(5S)/i-16:0); PA(20:4(6E,8Z,11Z,14Z)-OH(5S)/i-17:0); PA(20:4(6E,8Z,11Z,14Z)-OH(5S)/i-18:0); PA(20:4(6E,8Z,11Z,14Z)-OH(5S)/i-19:0); PA(20:4(6E,8Z,11Z,14Z)-OH(5S)/i-20:0); PA(20:4(6E,8Z,11Z,14Z)-OH(5S)/i-21:0); PA(20:4(6E,8Z,11Z,14Z)-OH(5S)/i-22:0); PA(20:4(6E,8Z,11Z,14Z)-OH(5S)/i-24:0); PA(20:4(6E,8Z,11Z,14Z)-OH(5S)/P-16:0); PA(20:4(6Z,8E,10E,14Z)-2OH(5S,12R)/10:0); PA(20:4(6Z,8E,10E,14Z)-2OH(5S,12R)/12:0); PA(20:4(6Z,8E,10E,14Z)-2OH(5S,12R)/13:0); PA(20:4(6Z,8E,10E,14Z)-2OH(5S,12R)/14:0); PA(20:4(6Z,8E,10E,14Z)-2OH(5S,12R)/14:1(9Z)); PA(20:4(6Z,8E,10E,14Z)-2OH(5S,12R)/15:0); PA(20:4(6Z,8E,10E,14Z)-2OH(5S,12R)/16:0); PA(20:4(6Z,8E,10E,14Z)-2OH(5S,12R)/16:1(9Z)); PA(20:4(6Z,8E,10E,14Z)-2OH(5S,12R)/17:0); PA(20:4(6Z,8E,10E,14Z)-2OH(5S,12R)/18:0); PA(20:4(6Z,8E,10E,14Z)-2OH(5S,12R)/18:1(11Z)); PA(20:4(6Z,8E,10E,14Z)-2OH(5S,12R)/18:1(9Z)); PA(20:4(6Z,8E,10E,14Z)-2OH(5S,12R)/18:2(9Z,11Z)); PA(20:4(6Z,8E,10E,14Z)-2OH(5S,12R)/18:2(9Z,12Z)); PA(20:4(6Z,8E,10E,14Z)-2OH(5S,12R)/18:3(6Z,9Z,12Z)); PA(20:4(6Z,8E,10E,14Z)-2OH(5S,12R)/18:3(9Z,12Z,15Z)); PA(20:4(6Z,8E,10E,14Z)-2OH(5S,12R)/18:4(6Z,9Z,12Z,15Z)); PA(20:4(6Z,8E,10E,14Z)-2OH(5S,12R)/19:0); PA(20:4(6Z,8E,10E,14Z)-2OH(5S,12R)/19:2(10Z,13Z)); PA(20:4(6Z,8E,10E,14Z)-2OH(5S,12R)/20:0); PA(20:4(6Z,8E,10E,14Z)-2OH(5S,12R)/20:1(11Z)); PA(20:4(6Z,8E,10E,14Z)-2OH(5S,12R)/20:2(11Z,14Z)); PA(20:4(6Z,8E,10E,14Z)-2OH(5S,12R)/20:3(5Z,8Z,11Z)); PA(20:4(6Z,8E,10E,14Z)-2OH(5S,12R)/20:3(8Z,11Z,14Z)); PA(20:4(6Z,8E,10E,14Z)-2OH(5S,12R)/20:4(5Z,8Z,11Z,14Z)); PA(20:4(6Z,8E,10E,14Z)-2OH(5S,12R)/20:4(8Z,11Z,14Z,17Z)); PA(20:4(6Z,8E,10E,14Z)-2OH(5S,12R)/20:5(5Z,8Z,11Z,14Z,17Z)); PA(20:4(6Z,8E,10E,14Z)-2OH(5S,12R)/21:0); PA(20:4(6Z,8E,10E,14Z)-2OH(5S,12R)/22:0); PA(20:4(6Z,8E,10E,14Z)-2OH(5S,12R)/22:1(13Z)); PA(20:4(6Z,8E,10E,14Z)-2OH(5S,12R)/22:2(13Z,16Z)); PA(20:4(6Z,8E,10E,14Z)-2OH(5S,12R)/22:4(7Z,10Z,13Z,16Z)); PA(20:4(6Z,8E,10E,14Z)-2OH(5S,12R)/22:5(4Z,7Z,10Z,13Z,16Z)); PA(20:4(6Z,8E,10E,14Z)-2OH(5S,12R)/22:5(7Z,10Z,13Z,16Z,19Z)); PA(20:4(6Z,8E,10E,14Z)-2OH(5S,12R)/22:6(4Z,7Z,10Z,13Z,16Z,19Z)); PA(20:4(6Z,8E,10E,14Z)-2OH(5S,12R)/24:0); PA(20:4(6Z,8E,10E,14Z)-2OH(5S,12R)/24:1(15Z)); PA(20:4(6Z,8E,10E,14Z)-2OH(5S,12R)/2:0); PA(20:4(6Z,8E,10E,14Z)-2OH(5S,12R)/8:0); PA(20:4(6Z,8E,10E,14Z)-2OH(5S,12R)/a-13:0); PA(20:4(6Z,8E,10E,14Z)-2OH(5S,12R)/a-15:0); PA(20:4(6Z,8E,10E,14Z)-2OH(5S,12R)/a-17:0); PA(20:4(6Z,8E,10E,14Z)-2OH(5S,12R)/a-21:0); PA(20:4(6Z,8E,10E,14Z)-2OH(5S,12R)/a-25:0); PA(20:4(6Z,8E,10E,14Z)-2OH(5S,12R)/i-12:0); PA(20:4(6Z,8E,10E,14Z)-2OH(5S,12R)/i-13:0); PA(20:4(6Z,8E,10E,14Z)-2OH(5S,12R)/i-14:0); PA(20:4(6Z,8E,10E,14Z)-2OH(5S,12R)/i-15:0); PA(20:4(6Z,8E,10E,14Z)-2OH(5S,12R)/i-16:0); PA(20:4(6Z,8E,10E,14Z)-2OH(5S,12R)/i-17:0); PA(20:4(6Z,8E,10E,14Z)-2OH(5S,12R)/i-18:0); PA(20:4(6Z,8E,10E,14Z)-2OH(5S,12R)/i-19:0); PA(20:4(6Z,8E,10E,14Z)-2OH(5S,12R)/i-20:0); PA(20:4(6Z,8E,10E,14Z)-2OH(5S,12R)/i-21:0); PA(20:4(6Z,8E,10E,14Z)-2OH(5S,12R)/i-22:0); PA(20:4(6Z,8E,10E,14Z)-2OH(5S,12R)/i-24:0); PA(20:4(6Z,8E,10E,14Z)-2OH(5S,12R)/P-16:0); PA(20:4(7E,9E,11Z,13E)-3OH(5S,6R,15S)/10:0); PA(20:4(7E,9E,11Z,13E)-3OH(5S,6R,15S)/12:0); PA(20:4(7E,9E,11Z,13E)-3OH(5S,6R,15S)/13:0); PA(20:4(7E,9E,11Z,13E)-3OH(5S,6R,15S)/14:0); PA(20:4(7E,9E,11Z,13E)-3OH(5S,6R,15S)/14:1(9Z)); PA(20:4(7E,9E,11Z,13E)-3OH(5S,6R,15S)/15:0); PA(20:4(7E,9E,11Z,13E)-3OH(5S,6R,15S)/16:0); PA(20:4(7E,9E,11Z,13E)-3OH(5S,6R,15S)/16:1(9Z)); PA(20:4(7E,9E,11Z,13E)-3OH(5S,6R,15S)/17:0); PA(20:4(7E,9E,11Z,13E)-3OH(5S,6R,15S)/18:0); PA(20:4(7E,9E,11Z,13E)-3OH(5S,6R,15S)/18:1(11Z)); PA(20:4(7E,9E,11Z,13E)-3OH(5S,6R,15S)/18:1(9Z)); PA(20:4(7E,9E,11Z,13E)-3OH(5S,6R,15S)/18:2(9Z,11Z)); PA(20:4(7E,9E,11Z,13E)-3OH(5S,6R,15S)/18:2(9Z,12Z)); PA(20:4(7E,9E,11Z,13E)-3OH(5S,6R,15S)/18:3(6Z,9Z,12Z)); PA(20:4(7E,9E,11Z,13E)-3OH(5S,6R,15S)/18:3(9Z,12Z,15Z)); PA(20:4(7E,9E,11Z,13E)-3OH(5S,6R,15S)/18:4(6Z,9Z,12Z,15Z)); PA(20:4(7E,9E,11Z,13E)-3OH(5S,6R,15S)/19:0); PA(20:4(7E,9E,11Z,13E)-3OH(5S,6R,15S)/19:2(10Z,13Z)); PA(20:4(7E,9E,11Z,13E)-3OH(5S,6R,15S)/20:0); PA(20:4(7E,9E,11Z,13E)-3OH(5S,6R,15S)/20:1(11Z)); PA(20:4(7E,9E,11Z,13E)-3OH(5S,6R,15S)/20:2(11Z,14Z)); PA(20:4(7E,9E,11Z,13E)-3OH(5S,6R,15S)/20:3(5Z,8Z,11Z)); PA(20:4(7E,9E,11Z,13E)-3OH(5S,6R,15S)/20:3(8Z,11Z,14Z)); PA(20:4(7E,9E,11Z,13E)-3OH(5S,6R,15S)/20:4(5Z,8Z,11Z,14Z)); PA(20:4(7E,9E,11Z,13E)-3OH(5S,6R,15S)/20:4(8Z,11Z,14Z,17Z)); PA(20:4(7E,9E,11Z,13E)-3OH(5S,6R,15S)/20:5(5Z,8Z,11Z,14Z,17Z)); PA(20:4(7E,9E,11Z,13E)-3OH(5S,6R,15S)/21:0); PA(20:4(7E,9E,11Z,13E)-3OH(5S,6R,15S)/22:0); PA(20:4(7E,9E,11Z,13E)-3OH(5S,6R,15S)/22:1(13Z)); PA(20:4(7E,9E,11Z,13E)-3OH(5S,6R,15S)/22:2(13Z,16Z)); PA(20:4(7E,9E,11Z,13E)-3OH(5S,6R,15S)/22:4(7Z,10Z,13Z,16Z)); PA(20:4(7E,9E,11Z,13E)-3OH(5S,6R,15S)/22:5(4Z,7Z,10Z,13Z,16Z)); PA(20:4(7E,9E,11Z,13E)-3OH(5S,6R,15S)/22:5(7Z,10Z,13Z,16Z,19Z)); PA(20:4(7E,9E,11Z,13E)-3OH(5S,6R,15S)/22:6(4Z,7Z,10Z,13Z,16Z,19Z)); PA(20:4(7E,9E,11Z,13E)-3OH(5S,6R,15S)/24:0); PA(20:4(7E,9E,11Z,13E)-3OH(5S,6R,15S)/24:1(15Z)); PA(20:4(7E,9E,11Z,13E)-3OH(5S,6R,15S)/2:0); PA(20:4(7E,9E,11Z,13E)-3OH(5S,6R,15S)/8:0); PA(20:4(7E,9E,11Z,13E)-3OH(5S,6R,15S)/a-13:0); PA(20:4(7E,9E,11Z,13E)-3OH(5S,6R,15S)/a-15:0); PA(20:4(7E,9E,11Z,13E)-3OH(5S,6R,15S)/a-17:0); PA(20:4(7E,9E,11Z,13E)-3OH(5S,6R,15S)/a-21:0); PA(20:4(7E,9E,11Z,13E)-3OH(5S,6R,15S)/a-25:0); PA(20:4(7E,9E,11Z,13E)-3OH(5S,6R,15S)/i-12:0); PA(20:4(7E,9E,11Z,13E)-3OH(5S,6R,15S)/i-13:0); PA(20:4(7E,9E,11Z,13E)-3OH(5S,6R,15S)/i-14:0); PA(20:4(7E,9E,11Z,13E)-3OH(5S,6R,15S)/i-15:0); PA(20:4(7E,9E,11Z,13E)-3OH(5S,6R,15S)/i-16:0); PA(20:4(7E,9E,11Z,13E)-3OH(5S,6R,15S)/i-17:0); PA(20:4(7E,9E,11Z,13E)-3OH(5S,6R,15S)/i-18:0); PA(20:4(7E,9E,11Z,13E)-3OH(5S,6R,15S)/i-19:0); PA(20:4(7E,9E,11Z,13E)-3OH(5S,6R,15S)/i-20:0); PA(20:4(7E,9E,11Z,13E)-3OH(5S,6R,15S)/i-21:0); PA(20:4(7E,9E,11Z,13E)-3OH(5S,6R,15S)/i-22:0); PA(20:4(7E,9E,11Z,13E)-3OH(5S,6R,15S)/i-24:0); PA(20:4(7E,9E,11Z,13E)-3OH(5S,6R,15S)/P-16:0); PA(20:4(8Z,11Z,14Z,17Z)-2OH(5S,6R)/10:0); PA(20:4(8Z,11Z,14Z,17Z)-2OH(5S,6R)/12:0); PA(20:4(8Z,11Z,14Z,17Z)-2OH(5S,6R)/13:0); PA(20:4(8Z,11Z,14Z,17Z)-2OH(5S,6R)/14:0); PA(20:4(8Z,11Z,14Z,17Z)-2OH(5S,6R)/14:1(9Z)); PA(20:4(8Z,11Z,14Z,17Z)-2OH(5S,6R)/15:0); PA(20:4(8Z,11Z,14Z,17Z)-2OH(5S,6R)/16:0); PA(20:4(8Z,11Z,14Z,17Z)-2OH(5S,6R)/16:1(9Z)); PA(20:4(8Z,11Z,14Z,17Z)-2OH(5S,6R)/17:0); PA(20:4(8Z,11Z,14Z,17Z)-2OH(5S,6R)/18:0); PA(20:4(8Z,11Z,14Z,17Z)-2OH(5S,6R)/18:1(11Z)); PA(20:4(8Z,11Z,14Z,17Z)-2OH(5S,6R)/18:1(9Z)); PA(20:4(8Z,11Z,14Z,17Z)-2OH(5S,6R)/18:2(9Z,11Z)); PA(20:4(8Z,11Z,14Z,17Z)-2OH(5S,6R)/18:2(9Z,12Z)); PA(20:4(8Z,11Z,14Z,17Z)-2OH(5S,6R)/18:3(6Z,9Z,12Z)); PA(20:4(8Z,11Z,14Z,17Z)-2OH(5S,6R)/18:3(9Z,12Z,15Z)); PA(20:4(8Z,11Z,14Z,17Z)-2OH(5S,6R)/18:4(6Z,9Z,12Z,15Z)); PA(20:4(8Z,11Z,14Z,17Z)-2OH(5S,6R)/19:0); PA(20:4(8Z,11Z,14Z,17Z)-2OH(5S,6R)/19:2(10Z,13Z)); PA(20:4(8Z,11Z,14Z,17Z)-2OH(5S,6R)/20:0); PA(20:4(8Z,11Z,14Z,17Z)-2OH(5S,6R)/20:1(11Z)); PA(20:4(8Z,11Z,14Z,17Z)-2OH(5S,6R)/20:2(11Z,14Z)); PA(20:4(8Z,11Z,14Z,17Z)-2OH(5S,6R)/20:3(5Z,8Z,11Z)); PA(20:4(8Z,11Z,14Z,17Z)-2OH(5S,6R)/20:3(8Z,11Z,14Z)); PA(20:4(8Z,11Z,14Z,17Z)-2OH(5S,6R)/20:4(5Z,8Z,11Z,14Z)); PA(20:4(8Z,11Z,14Z,17Z)-2OH(5S,6R)/20:4(8Z,11Z,14Z,17Z)); PA(20:4(8Z,11Z,14Z,17Z)-2OH(5S,6R)/20:5(5Z,8Z,11Z,14Z,17Z)); PA(20:4(8Z,11Z,14Z,17Z)-2OH(5S,6R)/21:0); PA(20:4(8Z,11Z,14Z,17Z)-2OH(5S,6R)/22:0); PA(20:4(8Z,11Z,14Z,17Z)-2OH(5S,6R)/22:1(13Z)); PA(20:4(8Z,11Z,14Z,17Z)-2OH(5S,6R)/22:2(13Z,16Z)); PA(20:4(8Z,11Z,14Z,17Z)-2OH(5S,6R)/22:4(7Z,10Z,13Z,16Z)); PA(20:4(8Z,11Z,14Z,17Z)-2OH(5S,6R)/22:5(4Z,7Z,10Z,13Z,16Z)); PA(20:4(8Z,11Z,14Z,17Z)-2OH(5S,6R)/22:5(7Z,10Z,13Z,16Z,19Z)); PA(20:4(8Z,11Z,14Z,17Z)-2OH(5S,6R)/22:6(4Z,7Z,10Z,13Z,16Z,19Z)); PA(20:4(8Z,11Z,14Z,17Z)-2OH(5S,6R)/24:0); PA(20:4(8Z,11Z,14Z,17Z)-2OH(5S,6R)/24:1(15Z)); PA(20:4(8Z,11Z,14Z,17Z)-2OH(5S,6R)/2:0); PA(20:4(8Z,11Z,14Z,17Z)-2OH(5S,6R)/8:0); PA(20:4(8Z,11Z,14Z,17Z)-2OH(5S,6R)/a-13:0); PA(20:4(8Z,11Z,14Z,17Z)-2OH(5S,6R)/a-15:0); PA(20:4(8Z,11Z,14Z,17Z)-2OH(5S,6R)/a-17:0); PA(20:4(8Z,11Z,14Z,17Z)-2OH(5S,6R)/a-21:0); PA(20:4(8Z,11Z,14Z,17Z)-2OH(5S,6R)/a-25:0); PA(20:4(8Z,11Z,14Z,17Z)-2OH(5S,6R)/i-12:0); PA(20:4(8Z,11Z,14Z,17Z)-2OH(5S,6R)/i-13:0); PA(20:4(8Z,11Z,14Z,17Z)-2OH(5S,6R)/i-14:0); PA(20:4(8Z,11Z,14Z,17Z)-2OH(5S,6R)/i-15:0); PA(20:4(8Z,11Z,14Z,17Z)-2OH(5S,6R)/i-16:0); PA(20:4(8Z,11Z,14Z,17Z)-2OH(5S,6R)/i-17:0); PA(20:4(8Z,11Z,14Z,17Z)-2OH(5S,6R)/i-18:0); PA(20:4(8Z,11Z,14Z,17Z)-2OH(5S,6R)/i-19:0); PA(20:4(8Z,11Z,14Z,17Z)-2OH(5S,6R)/i-20:0); PA(20:4(8Z,11Z,14Z,17Z)-2OH(5S,6R)/i-21:0); PA(20:4(8Z,11Z,14Z,17Z)-2OH(5S,6R)/i-22:0); PA(20:4(8Z,11Z,14Z,17Z)-2OH(5S,6R)/i-24:0); PA(20:4(8Z,11Z,14Z,17Z)-2OH(5S,6R)/P-16:0); PA(20:4(8Z,11Z,14Z,17Z)/14:0); PA(20:4(8Z,11Z,14Z,17Z)/14:1(9Z)); PA(20:4(8Z,11Z,14Z,17Z)/15:0); PA(20:4(8Z,11Z,14Z,17Z)/16:0); PA(20:4(8Z,11Z,14Z,17Z)/16:1(9Z)); PA(20:4(8Z,11Z,14Z,17Z)/18:0); PA(20:4(8Z,11Z,14Z,17Z)/18:1(11Z)); PA(20:4(8Z,11Z,14Z,17Z)/18:1(12Z)-2OH(9,10)); PA(20:4(8Z,11Z,14Z,17Z)/18:1(12Z)-O(9S,10R)); PA(20:4(8Z,11Z,14Z,17Z)/18:1(9Z)); PA(20:4(8Z,11Z,14Z,17Z)/18:1(9Z)-O(12,13)); PA(20:4(8Z,11Z,14Z,17Z)/18:2(10E,12Z)+=O(9)); PA(20:4(8Z,11Z,14Z,17Z)/18:2(9Z,11E)+=O(13)); PA(20:4(8Z,11Z,14Z,17Z)/18:2(9Z,12Z)); PA(20:4(8Z,11Z,14Z,17Z)/18:3(10,12,15)-OH(9)); PA(20:4(8Z,11Z,14Z,17Z)/18:3(6Z,9Z,12Z)); PA(20:4(8Z,11Z,14Z,17Z)/18:3(9,11,15)-OH(13)); PA(20:4(8Z,11Z,14Z,17Z)/18:3(9Z,12Z,15Z)); PA(20:4(8Z,11Z,14Z,17Z)/18:4(6Z,9Z,12Z,15Z)); PA(20:4(8Z,11Z,14Z,17Z)/20:0); PA(20:4(8Z,11Z,14Z,17Z)/20:1(11Z)); PA(20:4(8Z,11Z,14Z,17Z)/20:2(11Z,14Z)); PA(20:4(8Z,11Z,14Z,17Z)/20:3(5Z,11Z,14Z)-O(8,9)); PA(20:4(8Z,11Z,14Z,17Z)/20:3(5Z,8Z,11Z)); PA(20:4(8Z,11Z,14Z,17Z)/20:3(5Z,8Z,11Z)-O(14R,15S)); PA(20:4(8Z,11Z,14Z,17Z)/20:3(5Z,8Z,14Z)-O(11S,12R)); PA(20:4(8Z,11Z,14Z,17Z)/20:3(6,8,11)-OH(5)); PA(20:4(8Z,11Z,14Z,17Z)/20:3(8Z,11Z,14Z)); PA(20:4(8Z,11Z,14Z,17Z)/20:3(8Z,11Z,14Z)-2OH(5,6)); PA(20:4(8Z,11Z,14Z,17Z)/20:3(8Z,11Z,14Z)-O(5,6)); PA(20:4(8Z,11Z,14Z,17Z)/20:4(5E,8Z,12Z,14Z)-OH(11R)); PA(20:4(8Z,11Z,14Z,17Z)/20:4(5Z,7E,11Z,14Z)-OH(9)); PA(20:4(8Z,11Z,14Z,17Z)/20:4(5Z,8Z,10E,14Z)-OH(12S)); PA(20:4(8Z,11Z,14Z,17Z)/20:4(5Z,8Z,11Z,13E)+=O(15)); PA(20:4(8Z,11Z,14Z,17Z)/20:4(5Z,8Z,11Z,13E)-OH(15S)); PA(20:4(8Z,11Z,14Z,17Z)/20:4(5Z,8Z,11Z,14Z)); PA(20:4(8Z,11Z,14Z,17Z)/20:4(5Z,8Z,11Z,14Z)-OH(16R)); PA(20:4(8Z,11Z,14Z,17Z)/20:4(5Z,8Z,11Z,14Z)-OH(17)); PA(20:4(8Z,11Z,14Z,17Z)/20:4(5Z,8Z,11Z,14Z)-OH(18R)); PA(20:4(8Z,11Z,14Z,17Z)/20:4(5Z,8Z,11Z,14Z)-OH(19S)); PA(20:4(8Z,11Z,14Z,17Z)/20:4(5Z,8Z,11Z,14Z)-OH(20)); PA(20:4(8Z,11Z,14Z,17Z)/20:4(6E,8Z,11Z,13E)-2OH(5S,15S)); PA(20:4(8Z,11Z,14Z,17Z)/20:4(6E,8Z,11Z,14Z)+=O(5)); PA(20:4(8Z,11Z,14Z,17Z)/20:4(6E,8Z,11Z,14Z)-OH(5S)); PA(20:4(8Z,11Z,14Z,17Z)/20:4(6Z,8E,10E,14Z)-2OH(5S,12R)); PA(20:4(8Z,11Z,14Z,17Z)/20:4(7E,9E,11Z,13E)-3OH(5S,6R,15S)); PA(20:4(8Z,11Z,14Z,17Z)/20:4(8Z,11Z,14Z,17Z)); PA(20:4(8Z,11Z,14Z,17Z)/20:4(8Z,11Z,14Z,17Z)-2OH(5S,6R)); PA(20:4(8Z,11Z,14Z,17Z)/20:5(5Z,8Z,10E,14Z,17Z)-OH(12)); PA(20:4(8Z,11Z,14Z,17Z)/20:5(5Z,8Z,11Z,14Z,16E)-OH(18)); PA(20:4(8Z,11Z,14Z,17Z)/20:5(5Z,8Z,11Z,14Z,16E)-OH(18R)); PA(20:4(8Z,11Z,14Z,17Z)/20:5(5Z,8Z,11Z,14Z,17Z)); PA(20:4(8Z,11Z,14Z,17Z)/20:5(6E,8Z,11Z,14Z,17Z)-OH(5)); PA(20:4(8Z,11Z,14Z,17Z)/20:5(7Z,9Z,11E,13E,17Z)-3OH(5,6,15)); PA(20:4(8Z,11Z,14Z,17Z)/22:0); PA(20:4(8Z,11Z,14Z,17Z)/22:1(13Z)); PA(20:4(8Z,11Z,14Z,17Z)/22:2(13Z,16Z)); PA(20:4(8Z,11Z,14Z,17Z)/22:4(7Z,10Z,13Z,16Z)); PA(20:4(8Z,11Z,14Z,17Z)/22:5(4Z,7Z,10Z,13Z,16Z)); PA(20:4(8Z,11Z,14Z,17Z)/22:5(4Z,7Z,10Z,13Z,19Z)-O(16,17)); PA(20:4(8Z,11Z,14Z,17Z)/22:5(7Z,10Z,13Z,16Z,19Z)); PA(20:4(8Z,11Z,14Z,17Z)/22:6(4Z,7Z,10Z,12E,16Z,19Z)-OH(14)); PA(20:4(8Z,11Z,14Z,17Z)/22:6(4Z,7Z,10Z,13E,15E,19Z)-OH(17)); PA(20:4(8Z,11Z,14Z,17Z)/22:6(4Z,7Z,10Z,13Z,16Z,19Z)); PA(20:4(8Z,11Z,14Z,17Z)/22:6(4Z,7Z,11E,13Z,15E,19Z)-2OH(10S,17)); PA(20:4(8Z,11Z,14Z,17Z)/22:6(4Z,8Z,10Z,13Z,16Z,19Z)-OH(7)); PA(20:4(8Z,11Z,14Z,17Z)/22:6(5Z,7Z,10Z,13Z,16Z,19Z)-OH(4)); PA(20:4(8Z,11Z,14Z,17Z)/22:6(5Z,8E,10Z,13Z,15E,19Z)-2OH(7S, 17S)); PA(20:4(8Z,11Z,14Z,17Z)/24:0); PA(20:4(8Z,11Z,14Z,17Z)/24:1(15Z)); PA(20:4(8Z,11Z,14Z,17Z)/5-iso PGF2VI); PA(20:4(8Z,11Z,14Z,17Z)/6 keto-PGF1alpha); PA(20:4(8Z,11Z,14Z,17Z)/LTE4); PA(20:4(8Z,11Z,14Z,17Z)/PGD1); PA(20:4(8Z,11Z,14Z,17Z)/PGD2); PA(20:4(8Z,11Z,14Z,17Z)/PGE1); PA(20:4(8Z,11Z,14Z,17Z)/PGE2); PA(20:4(8Z,11Z,14Z,17Z)/PGF1alpha); PA(20:4(8Z,11Z,14Z,17Z)/PGF2alpha); PA(20:4(8Z,11Z,14Z,17Z)/PGJ2); PA(20:4(8Z,11Z,14Z,17Z)/TXB2); PA(20:5(5Z,8Z,10E,14Z,17Z)-OH(12)/10:0); PA(20:5(5Z,8Z,10E,14Z,17Z)-OH(12)/12:0); PA(20:5(5Z,8Z,10E,14Z,17Z)-OH(12)/13:0); PA(20:5(5Z,8Z,10E,14Z,17Z)-OH(12)/14:0); PA(20:5(5Z,8Z,10E,14Z,17Z)-OH(12)/14:1(9Z)); PA(20:5(5Z,8Z,10E,14Z,17Z)-OH(12)/15:0); PA(20:5(5Z,8Z,10E,14Z,17Z)-OH(12)/16:0); PA(20:5(5Z,8Z,10E,14Z,17Z)-OH(12)/16:1(9Z)); PA(20:5(5Z,8Z,10E,14Z,17Z)-OH(12)/17:0); PA(20:5(5Z,8Z,10E,14Z,17Z)-OH(12)/18:0); PA(20:5(5Z,8Z,10E,14Z,17Z)-OH(12)/18:1(11Z)); PA(20:5(5Z,8Z,10E,14Z,17Z)-OH(12)/18:1(9Z)); PA(20:5(5Z,8Z,10E,14Z,17Z)-OH(12)/18:2(9Z,11Z)); PA(20:5(5Z,8Z,10E,14Z,17Z)-OH(12)/18:2(9Z,12Z)); PA(20:5(5Z,8Z,10E,14Z,17Z)-OH(12)/18:3(6Z,9Z,12Z)); PA(20:5(5Z,8Z,10E,14Z,17Z)-OH(12)/18:3(9Z,12Z,15Z)); PA(20:5(5Z,8Z,10E,14Z,17Z)-OH(12)/18:4(6Z,9Z,12Z,15Z)); PA(20:5(5Z,8Z,10E,14Z,17Z)-OH(12)/19:0); PA(20:5(5Z,8Z,10E,14Z,17Z)-OH(12)/19:2(10Z,13Z)); PA(20:5(5Z,8Z,10E,14Z,17Z)-OH(12)/20:0); PA(20:5(5Z,8Z,10E,14Z,17Z)-OH(12)/20:1(11Z)); PA(20:5(5Z,8Z,10E,14Z,17Z)-OH(12)/20:2(11Z,14Z)); PA(20:5(5Z,8Z,10E,14Z,17Z)-OH(12)/20:3(5Z,8Z,11Z)); PA(20:5(5Z,8Z,10E,14Z,17Z)-OH(12)/20:3(8Z,11Z,14Z)); PA(20:5(5Z,8Z,10E,14Z,17Z)-OH(12)/20:4(5Z,8Z,11Z,14Z)); PA(20:5(5Z,8Z,10E,14Z,17Z)-OH(12)/20:4(8Z,11Z,14Z,17Z)); PA(20:5(5Z,8Z,10E,14Z,17Z)-OH(12)/20:5(5Z,8Z,11Z,14Z,17Z)); PA(20:5(5Z,8Z,10E,14Z,17Z)-OH(12)/21:0); PA(20:5(5Z,8Z,10E,14Z,17Z)-OH(12)/22:0); PA(20:5(5Z,8Z,10E,14Z,17Z)-OH(12)/22:1(13Z)); PA(20:5(5Z,8Z,10E,14Z,17Z)-OH(12)/22:2(13Z,16Z)); PA(20:5(5Z,8Z,10E,14Z,17Z)-OH(12)/22:4(7Z,10Z,13Z,16Z)); PA(20:5(5Z,8Z,10E,14Z,17Z)-OH(12)/22:5(4Z,7Z,10Z,13Z,16Z)); PA(20:5(5Z,8Z,10E,14Z,17Z)-OH(12)/22:5(7Z,10Z,13Z,16Z,19Z)); PA(20:5(5Z,8Z,10E,14Z,17Z)-OH(12)/22:6(4Z,7Z,10Z,13Z,16Z,19Z)); PA(20:5(5Z,8Z,10E,14Z,17Z)-OH(12)/24:0); PA(20:5(5Z,8Z,10E,14Z,17Z)-OH(12)/24:1(15Z)); PA(20:5(5Z,8Z,10E,14Z,17Z)-OH(12)/2:0); PA(20:5(5Z,8Z,10E,14Z,17Z)-OH(12)/8:0); PA(20:5(5Z,8Z,10E,14Z,17Z)-OH(12)/a-13:0); PA(20:5(5Z,8Z,10E,14Z,17Z)-OH(12)/a-15:0); PA(20:5(5Z,8Z,10E,14Z,17Z)-OH(12)/a-17:0); PA(20:5(5Z,8Z,10E,14Z,17Z)-OH(12)/a-21:0); PA(20:5(5Z,8Z,10E,14Z,17Z)-OH(12)/a-25:0); PA(20:5(5Z,8Z,10E,14Z,17Z)-OH(12)/i-12:0); PA(20:5(5Z,8Z,10E,14Z,17Z)-OH(12)/i-13:0); PA(20:5(5Z,8Z,10E,14Z,17Z)-OH(12)/i-14:0); PA(20:5(5Z,8Z,10E,14Z,17Z)-OH(12)/i-15:0); PA(20:5(5Z,8Z,10E,14Z,17Z)-OH(12)/i-16:0); PA(20:5(5Z,8Z,10E,14Z,17Z)-OH(12)/i-17:0); PA(20:5(5Z,8Z,10E,14Z,17Z)-OH(12)/i-18:0); PA(20:5(5Z,8Z,10E,14Z,17Z)-OH(12)/i-19:0); PA(20:5(5Z,8Z,10E,14Z,17Z)-OH(12)/i-20:0); PA(20:5(5Z,8Z,10E,14Z,17Z)-OH(12)/i-21:0); PA(20:5(5Z,8Z,10E,14Z,17Z)-OH(12)/i-22:0); PA(20:5(5Z,8Z,10E,14Z,17Z)-OH(12)/i-24:0); PA(20:5(5Z,8Z,10E,14Z,17Z)-OH(12)/P-16:0); PA(20:5(5Z,8Z,11Z,14Z,16E)-OH(18)/10:0); PA(20:5(5Z,8Z,11Z,14Z,16E)-OH(18)/12:0); PA(20:5(5Z,8Z,11Z,14Z,16E)-OH(18)/13:0)

Protein: Probable phospholipid-transporting ATPase IF (gene ATP11B, UniProt Q9Y2G3, HMDBP01485, locus 3q27); also called ATPase IR, ATPase class VI type 11B (part 17 of 22)